Biosynthesis of cofactors - Bradyrhizobium genosp. P (part 2 of 2)
KEGG pathway bgep01240
Organism: Bradyrhizobium genosp. P (Prokaryotes > Bacteria > Alphaproteobacteria > Bradyrhizobium)
Genes are placed on KEGG's reference pathway by orthology. The organism may not use every step.

Riboflavin biosynthesis, plants and bacteria, GTP => riboflavin/FMN/FAD (module M00125, partly present)
(2) 2,5-Diamino-6-(5-phospho-D-ribosylamino)pyrimidin-4(3H)-one => 5-Amino-6-(5'-phosphoribosylamino)uracil. 2,5-Diamino-6-(5-phospho-D-ribosylamino)pyrimidin-4(3H)-one + H2O <=> 5-Amino-6-(5'-phosphoribosylamino)uracil + Ammonia (R03459, EC 3.5.4.26). Catalysed by diaminohydroxyphosphoribosylaminopyrimidine deaminase / 5-amino-6-(5-phosphoribosylamino)uracil reductase: ribD (ACP2YO_22375).
(3) 5-Amino-6-(5'-phosphoribosylamino)uracil => 5-Amino-6-(5'-phospho-D-ribitylamino)uracil. 5-Amino-6-(5'-phospho-D-ribitylamino)uracil + NADP+ <=> 5-Amino-6-(5'-phosphoribosylamino)uracil + NADPH + H+ (R03458, EC 1.1.1.193). Catalysed by diaminohydroxyphosphoribosylaminopyrimidine deaminase / 5-amino-6-(5-phosphoribosylamino)uracil reductase: ribD.
(4) 5-Amino-6-(5'-phospho-D-ribitylamino)uracil => 5-Amino-6-(1-D-ribitylamino)uracil. Reaction R07280. No gene is listed for this step.
(5) New starting compound: D-Ribulose 5-phosphate => L-3,4-Dihydroxybutan-2-one 4-phosphate. D-Ribulose 5-phosphate <=> L-3,4-Dihydroxybutan-2-one 4-phosphate + Formate (R07281, EC 4.1.99.12). Catalysed by 3,4-dihydroxy 2-butanone 4-phosphate synthase / GTP cyclohydrolase II: ribB.
(6) 5-Amino-6-(1-D-ribitylamino)uracil + L-3,4-Dihydroxybutan-2-one 4-phosphate => 6,7-Dimethyl-8-(D-ribityl)lumazine. 5-Amino-6-(1-D-ribitylamino)uracil + L-3,4-Dihydroxybutan-2-one 4-phosphate <=> 6,7-Dimethyl-8-(D-ribityl)lumazine + 2 H2O + Orthophosphate (R04457, EC 2.5.1.78). Catalysed by 6,7-dimethyl-8-ribityllumazine synthase: ribH (ACP2YO_22385), ACP2YO_40310.
(7) 6,7-Dimethyl-8-(D-ribityl)lumazine => Riboflavin. 2 6,7-Dimethyl-8-(D-ribityl)lumazine <=> Riboflavin + 5-Amino-6-(1-D-ribitylamino)uracil (R00066, EC 2.5.1.9). Catalysed by riboflavin synthase: ACP2YO_22380.
(8) Riboflavin => FMN. ATP + Riboflavin <=> ADP + FMN (R00549, EC 2.7.1.26). Catalysed by riboflavin kinase / FMN adenylyltransferase: ACP2YO_40440.
(9) FMN => FAD. ATP + FMN <=> Diphosphate + FAD (R00161, EC 2.7.7.2). Catalysed by riboflavin kinase / FMN adenylyltransferase: ACP2YO_40440.

Pimeloyl-ACP biosynthesis, BioC-BioH pathway, malonyl-ACP => pimeloyl-ACP (module M00572, partly present)
(1) Malonyl-[acyl-carrier protein] => Malonyl-[acp] methyl ester. Reaction R09543. No gene is listed for this step.
(2) Malonyl-[acp] methyl ester => 3-Ketoglutaryl-[acp] methyl ester. Malonyl-[acp] methyl ester + Malonyl-[acyl-carrier protein] <=> 3-Ketoglutaryl-[acp] methyl ester + CO2 + Acyl-carrier protein (R10115, EC 2.3.1.179, 2.3.1.41). Catalysed by 3-oxoacyl-[acyl-carrier-protein] synthase I: fabB (ACP2YO_00345); 3-oxoacyl-[acyl-carrier-protein] synthase II: fabF (ACP2YO_26955), ACP2YO_28090, ACP2YO_28095, fabF (ACP2YO_36170).
(3) 3-Ketoglutaryl-[acp] methyl ester => 3-Hydroxyglutaryl-[acp] methyl ester. 3-Ketoglutaryl-[acp] methyl ester + NADPH + H+ <=> 3-Hydroxyglutaryl-[acp] methyl ester + NADP+ (R10116, EC 1.1.1.100). Catalysed by 3-oxoacyl-[acyl-carrier protein] reductase: ACP2YO_05400, ACP2YO_05405, ACP2YO_08055, ACP2YO_19015, ACP2YO_21500, fabG (ACP2YO_26965), ACP2YO_28215, ACP2YO_28245, ACP2YO_29980, ACP2YO_29985, ACP2YO_33150, ACP2YO_37825, ACP2YO_39690, ACP2YO_43685, ACP2YO_44520, ACP2YO_44745.
(4) 3-Hydroxyglutaryl-[acp] methyl ester => Enoylglutaryl-[acp] methyl ester. 3-Hydroxyglutaryl-[acp] methyl ester <=> Enoylglutaryl-[acp] methyl ester + H2O (R10117, EC 4.2.1.59). Catalysed by 3-hydroxyacyl-[acyl-carrier-protein] dehydratase: fabZ (ACP2YO_23135), ACP2YO_28085.
(5) Enoylglutaryl-[acp] methyl ester => Glutaryl-[acp] methyl ester. Enoylglutaryl-[acp] methyl ester + NADPH + H+ <=> Glutaryl-[acp] methyl ester + NADP+ (R10118, EC 1.3.1.10). Catalysed by enoyl-[acyl-carrier protein] reductase I: fabI (ACP2YO_34975).
(6) Glutaryl-[acp] methyl ester => 3-Ketopimeloyl-[acp] methyl ester. Glutaryl-[acp] methyl ester + Malonyl-[acyl-carrier protein] <=> 3-Ketopimeloyl-[acp] methyl ester + CO2 + Acyl-carrier protein (R10119, EC 2.3.1.179, 2.3.1.41). Catalysed by 3-oxoacyl-[acyl-carrier-protein] synthase I: fabB; 3-oxoacyl-[acyl-carrier-protein] synthase II: fabF, ACP2YO_28090, ACP2YO_28095.
(7) 3-Ketopimeloyl-[acp] methyl ester => 3-Hydroxypimeloyl-[acp] methyl ester. 3-Ketopimeloyl-[acp] methyl ester + NADPH + H+ <=> 3-Hydroxypimeloyl-[acp] methyl ester + NADP+ (R10120, EC 1.1.1.100). Catalysed by 3-oxoacyl-[acyl-carrier protein] reductase: ACP2YO_05400, ACP2YO_05405, ACP2YO_08055, ACP2YO_19015, ACP2YO_21500, fabG, ACP2YO_28215, ACP2YO_28245, ACP2YO_29980, ACP2YO_29985, ACP2YO_33150, ACP2YO_37825, ACP2YO_39690, ACP2YO_43685, ACP2YO_44520, ACP2YO_44745.
(8) 3-Hydroxypimeloyl-[acp] methyl ester => Enoylpimeloyl-[acp] methyl ester. 3-Hydroxypimeloyl-[acp] methyl ester <=> Enoylpimeloyl-[acp] methyl ester + H2O (R10121, EC 4.2.1.59). Catalysed by 3-hydroxyacyl-[acyl-carrier-protein] dehydratase: fabZ, ACP2YO_28085.
(9) Enoylpimeloyl-[acp] methyl ester => Pimeloyl-[acyl-carrier protein] methyl ester. Enoylpimeloyl-[acp] methyl ester + NADPH + H+ <=> Pimeloyl-[acyl-carrier protein] methyl ester + NADP+ (R10122, EC 1.3.1.10). Catalysed by enoyl-[acyl-carrier protein] reductase I: fabI.
(10) Pimeloyl-[acyl-carrier protein] methyl ester => Pimeloyl-[acyl-carrier protein]. Reaction R09725. No gene is listed for this step.

De novo pyrimidine biosynthesis, glutamine (+ PRPP) => UMP (module M00051, partly present)
(1) L-Glutamine => Carbamoyl phosphate. 2 ATP + L-Glutamine + HCO3- + H2O <=> 2 ADP + Orthophosphate + L-Glutamate + Carbamoyl phosphate (R00575, EC 6.3.5.5). Catalysed by carbamoyl-phosphate synthase large subunit: carB (ACP2YO_40160); carbamoyl-phosphate synthase small subunit: carA (ACP2YO_40115).
(2) Carbamoyl phosphate => N-Carbamoyl-L-aspartate. Carbamoyl phosphate + L-Aspartate <=> Orthophosphate + N-Carbamoyl-L-aspartate (R01397, EC 2.1.3.2). Catalysed by aspartate carbamoyltransferase catalytic subunit: ACP2YO_22005.
(3) N-Carbamoyl-L-aspartate => (S)-Dihydroorotate. (S)-Dihydroorotate + H2O <=> N-Carbamoyl-L-aspartate (R01993, EC 3.5.2.3). Catalysed by dihydroorotase: ACP2YO_11275, ACP2YO_18230, ACP2YO_22000.
(4) (S)-Dihydroorotate => Orotate. (S)-Dihydroorotate + Quinone <=> Orotate + Hydroquinone (R01868, EC 1.3.5.2). Catalysed by dihydroorotate dehydrogenase: ACP2YO_45340.
(5) Orotate + 5-Phospho-alpha-D-ribose 1-diphosphate => Orotidine 5'-phosphate. Orotidine 5'-phosphate + Diphosphate <=> Orotate + 5-Phospho-alpha-D-ribose 1-diphosphate (R01870, EC 2.4.2.10). Catalysed by orotate phosphoribosyltransferase: pyrE (ACP2YO_04425).
(6) Orotidine 5'-phosphate => UMP. Orotidine 5'-phosphate <=> UMP + CO2 (R00965, EC 4.1.1.23). Catalysed by orotidine-5'-phosphate decarboxylase: pyrF (ACP2YO_00920).

Ubiquinone biosynthesis, prokaryotes, chorismate (+ polyprenyl-PP) => ubiquinol (module M00117, partly present)
(1) Chorismate <=> 4-Hydroxybenzoate. Reaction R01302. No gene is listed for this step.
(2) 4-Hydroxybenzoate + all-trans-Polyprenyl diphosphate => 4-Hydroxy-3-polyprenylbenzoate. all-trans-Polyprenyl diphosphate + 4-Hydroxybenzoate <=> 4-Hydroxy-3-polyprenylbenzoate + Diphosphate (R05000, EC 2.5.1.39). Catalysed by 4-hydroxybenzoate polyprenyltransferase: ubiA (ACP2YO_40610).
(3) 4-Hydroxy-3-polyprenylbenzoate => 2-Polyprenylphenol. 2-Polyprenylphenol + CO2 <=> 4-Hydroxy-3-polyprenylbenzoate (R04985, EC 4.1.1.98). Catalysed by flavin prenyltransferase: ACP2YO_33340.
(4) 2-Polyprenylphenol => 2-Polyprenyl-6-hydroxyphenol. Reaction R08768. No gene is listed for this step.
(5) 2-Polyprenyl-6-hydroxyphenol => 2-Polyprenyl-6-methoxyphenol. 2-Polyprenyl-6-hydroxyphenol + S-Adenosyl-L-methionine <=> 2-Polyprenyl-6-methoxyphenol + S-Adenosyl-L-homocysteine (R08769, EC 2.1.1.222). Catalysed by 2-polyprenyl-6-hydroxyphenyl methylase / 3-demethylubiquinone-9 3-methyltransferase: ubiG (ACP2YO_47165).
(6) 2-Polyprenyl-6-methoxyphenol => 2-Methoxy-6-all-trans-polyprenyl-1,4-benzoquinol. 2-Polyprenyl-6-methoxyphenol + Oxygen <=> 2-Methoxy-6-all-trans-polyprenyl-1,4-benzoquinol + H2O (R12658, EC 1.14.13.-). Catalysed by 2-octaprenyl-6-methoxyphenol hydroxylase: ACP2YO_01340, ACP2YO_24230.
(7) 2-Methoxy-6-all-trans-polyprenyl-1,4-benzoquinol => 5-Methoxy-2-methyl-3-(all-trans-polyprenyl)benzene-1,4-diol. S-Adenosyl-L-methionine + 2-Methoxy-6-all-trans-polyprenyl-1,4-benzoquinol <=> S-Adenosyl-L-homocysteine + 5-Methoxy-2-methyl-3-(all-trans-polyprenyl)benzene-1,4-diol (R09737, EC 2.1.1.201). Catalysed by demethylmenaquinone methyltransferase / 2-methoxy-6-polyprenyl-1,4-benzoquinol methylase: ubiE (ACP2YO_00405).
(8) 5-Methoxy-2-methyl-3-(all-trans-polyprenyl)benzene-1,4-diol => 3-Demethylubiquinol. Reaction R12067. No gene is listed for this step.
(9) 3-Demethylubiquinol => Ubiquinol. S-Adenosyl-L-methionine + 3-Demethylubiquinol <=> S-Adenosyl-L-homocysteine + Ubiquinol (R12657, EC 2.1.1.64). Catalysed by 2-polyprenyl-6-hydroxyphenyl methylase / 3-demethylubiquinone-9 3-methyltransferase: ubiG.

Thiamine biosynthesis, prokaryotes, AIR (+ DXP/glycine) => TMP/TPP (module M00895, partly present)
(1) Sulfur-carrier protein => Adenylyl-[sulfur-carrier protein]. Reaction R07459. No gene is listed for this step.
(2) Adenylyl-[sulfur-carrier protein] => Thiocarboxy-[sulfur-carrier protein]. Reaction R07461. No gene is listed for this step.
(3) New starting compound: Glycine => Iminoglycine. Glycine + Oxygen <=> Iminoglycine + Hydrogen peroxide (R07463, EC 1.4.3.19). Catalysed by glycine oxidase: ACP2YO_38395.
(4) 1-Deoxy-D-xylulose 5-phosphate + Iminoglycine + Thiocarboxy-[sulfur-carrier protein] => 2-[(2R,5Z)-2-Carboxy-4-methylthiazol-5(2H)-ylidene]ethyl phosphate. 1-Deoxy-D-xylulose 5-phosphate + Iminoglycine + Thiocarboxy-[sulfur-carrier protein] <=> 2-[(2R,5Z)-2-Carboxy-4-methylthiazol-5(2H)-ylidene]ethyl phosphate + Sulfur-carrier protein + 2 H2O (R10247, EC 2.8.1.10). Catalysed by thiazole synthase: ACP2YO_38405.
(5) 2-[(2R,5Z)-2-Carboxy-4-methylthiazol-5(2H)-ylidene]ethyl phosphate => 2-(2-Carboxy-4-methylthiazol-5-yl)ethyl phosphate. Reaction R09977. No gene is listed for this step.
(6) New starting compound: Aminoimidazole ribotide => 4-Amino-2-methyl-5-(phosphooxymethyl)pyrimidine. Aminoimidazole ribotide + S-Adenosyl-L-methionine <=> 4-Amino-2-methyl-5-(phosphooxymethyl)pyrimidine + 5'-Deoxyadenosine + L-Methionine + Formate + CO (R03472, EC 4.1.99.17). Catalysed by phosphomethylpyrimidine synthase: thiC (ACP2YO_38415).
(7) 4-Amino-2-methyl-5-(phosphooxymethyl)pyrimidine => 4-Amino-5-hydroxymethyl-2-methylpyrimidine diphosphate. ATP + 4-Amino-2-methyl-5-(phosphooxymethyl)pyrimidine <=> ADP + 4-Amino-5-hydroxymethyl-2-methylpyrimidine diphosphate (R04509, EC 2.7.4.7). Catalysed by hydroxymethylpyrimidine/phosphomethylpyrimidine kinase: thiD (ACP2YO_16525).
(8) 4-Amino-5-hydroxymethyl-2-methylpyrimidine diphosphate + 2-(2-Carboxy-4-methylthiazol-5-yl)ethyl phosphate => Thiamin monophosphate. 4-Amino-5-hydroxymethyl-2-methylpyrimidine diphosphate + 2-(2-Carboxy-4-methylthiazol-5-yl)ethyl phosphate <=> Thiamin monophosphate + Diphosphate + CO2 (R10712, EC 2.5.1.3). Catalysed by thiamine-phosphate pyrophosphorylase: ACP2YO_38410, ACP2YO_43590.
(9) Thiamin monophosphate => Thiamin diphosphate. ATP + Thiamin monophosphate <=> ADP + Thiamin diphosphate (R00617, EC 2.7.4.16). Catalysed by thiamine-monophosphate kinase: thiL (ACP2YO_22395).

Pyridoxal phosphate biosynthesis, erythrose-4P => pyridoxal-P (module M00124, partly present)
(1) D-Erythrose 4-phosphate <=> 4-Phospho-D-erythronate. Reaction R01825. No gene is listed for this step.
(2) 4-Phospho-D-erythronate <=> 2-Oxo-3-hydroxy-4-phosphobutanoate. Reaction R04210. No gene is listed for this step.
(3) 2-Oxo-3-hydroxy-4-phosphobutanoate <=> O-Phospho-4-hydroxy-L-threonine. O-Phospho-4-hydroxy-L-threonine + 2-Oxoglutarate <=> 2-Oxo-3-hydroxy-4-phosphobutanoate + L-Glutamate (R05085, EC 2.6.1.52). Catalysed by phosphoserine aminotransferase: ACP2YO_07010.
(4) O-Phospho-4-hydroxy-L-threonine => 2-Amino-3-oxo-4-phosphonooxybutyrate. O-Phospho-4-hydroxy-L-threonine + NAD+ <=> 2-Amino-3-oxo-4-phosphonooxybutyrate + NADH + H+ (R05681, EC 1.1.1.262). Catalysed by 4-hydroxythreonine-4-phosphate dehydrogenase: pdxA (ACP2YO_26915).
(5) 2-Amino-3-oxo-4-phosphonooxybutyrate => 3-Amino-2-oxopropyl phosphate. 2-Amino-3-oxo-4-phosphonooxybutyrate <=> 3-Amino-2-oxopropyl phosphate + CO2 (R07406, EC 1.1.1.262). Catalysed by 4-hydroxythreonine-4-phosphate dehydrogenase: pdxA.
(6) 3-Amino-2-oxopropyl phosphate => Pyridoxine phosphate. 3-Amino-2-oxopropyl phosphate + 1-Deoxy-D-xylulose 5-phosphate <=> Pyridoxine phosphate + Orthophosphate + 2 H2O (R05838, EC 2.6.99.2). Catalysed by pyridoxine 5-phosphate synthase: ACP2YO_22205.
(7) Pyridoxine phosphate => Pyridoxal phosphate. Pyridoxine phosphate + Oxygen <=> Hydrogen peroxide + Pyridoxal phosphate (R00278, EC 1.4.3.5). Catalysed by pyridoxamine 5'-phosphate oxidase: pdxH (ACP2YO_35000).

NAD biosynthesis, tryptophan => quinolinate => NAD (module M00912, partly present)
(1) L-Tryptophan => L-Formylkynurenine. L-Tryptophan + Oxygen <=> L-Formylkynurenine (R00678, EC 1.13.11.11). Catalysed by tryptophan 2,3-dioxygenase: kynA (ACP2YO_33070).
(2) L-Formylkynurenine => L-Kynurenine. Reaction R01959. No gene is listed for this step.
(3) L-Kynurenine => 3-Hydroxy-L-kynurenine. Reaction R01960. No gene is listed for this step.
(4) 3-Hydroxy-L-kynurenine => 3-Hydroxyanthranilate. 3-Hydroxy-L-kynurenine + H2O <=> 3-Hydroxyanthranilate + L-Alanine (R02668, EC 3.7.1.3). Catalysed by kynureninase: kynU (ACP2YO_33075).
(5) 3-Hydroxyanthranilate => 2-Amino-3-carboxymuconate semialdehyde. Reaction R02665. No gene is listed for this step.
(6) 2-Amino-3-carboxymuconate semialdehyde => Quinolinate. Quinolinate + H2O <=> 2-Amino-3-carboxymuconate semialdehyde (R04293). Non-enzymatic.
(7) Quinolinate => Nicotinate D-ribonucleotide. Reaction R03348 (nadC), as in step 3 of module M00115.
(8) Nicotinate D-ribonucleotide => Deamino-NAD+. Reaction R03005 (ACP2YO_02445), as in step 4 of module M00115.
(9) Deamino-NAD+ => NAD+. Reaction R00189 (ACP2YO_28340), as in step 5 of module M00115.

Pantothenate biosynthesis, valine/L-aspartate => pantothenate (module M00119, partly present)
(1) L-Valine <=> 3-Methyl-2-oxobutanoic acid. L-Valine + 2-Oxoglutarate <=> 3-Methyl-2-oxobutanoic acid + L-Glutamate (R01214, EC 2.6.1.42). Catalysed by branched-chain amino acid aminotransferase: ACP2YO_05650, ACP2YO_40345.
(2) 3-Methyl-2-oxobutanoic acid => 2-Dehydropantoate. 5,10-Methylenetetrahydrofolate + 3-Methyl-2-oxobutanoic acid + H2O <=> Tetrahydrofolate + 2-Dehydropantoate (R01226, EC 2.1.2.11). Catalysed by 3-methyl-2-oxobutanoate hydroxymethyltransferase: panB (ACP2YO_27135).
(3) 2-Dehydropantoate => (R)-Pantoate. (R)-Pantoate + NADP+ <=> 2-Dehydropantoate + NADPH + H+ (R02472, EC 1.1.1.169). Catalysed by 2-dehydropantoate 2-reductase: panE (ACP2YO_01390), ACP2YO_30315, ACP2YO_35850, ACP2YO_37530, ACP2YO_46645.
(4) New starting compound: L-Aspartate => beta-Alanine. Reaction R00489. No gene is listed for this step.
(5) (R)-Pantoate + beta-Alanine => Pantothenate. ATP + (R)-Pantoate + beta-Alanine <=> AMP + Diphosphate + Pantothenate (R02473, EC 6.3.2.1). Catalysed by pantoate--beta-alanine ligase: panC (ACP2YO_21710).

Further reactions
- Demethylmenaquinol => Menaquinol. Demethylmenaquinol + S-Adenosyl-L-methionine <=> Menaquinol + S-Adenosyl-L-homocysteine (R09736, EC 2.1.1.163). Catalysed by demethylmenaquinone methyltransferase / 2-methoxy-6-polyprenyl-1,4-benzoquinol methylase: ubiE.
- Coproporphyrin III => Fe-coproporphyrin III. Fe-coproporphyrin III + 2 H+ <=> Coproporphyrin III + Fe2+ (R11329, EC 4.99.1.9). Catalysed by protoporphyrin/coproporphyrin ferrochelatase: hemH.
- Glycine => 5-Aminolevulinate. Succinyl-CoA + Glycine <=> 5-Aminolevulinate + CoA + CO2 (R00830, EC 2.3.1.37). Catalysed by 5-aminolevulinate synthase: hemA (ACP2YO_44985).
- Sirohydrochlorin => Siroheme. Siroheme + 2 H+ <=> Fe2+ + Sirohydrochlorin (R02864, EC 4.99.1.4). Catalysed by uroporphyrin-III C-methyltransferase / precorrin-2 dehydrogenase / sirohydrochlorin ferrochelatase: cysG.
- D-Glucose 1-phosphate => UDP-glucose. UTP + D-Glucose 1-phosphate <=> Diphosphate + UDP-glucose (R00289, EC 2.7.7.9). Catalysed by UTP--glucose-1-phosphate uridylyltransferase: galU (ACP2YO_05435).
- UDP-glucose => UDP-glucuronate. UDP-glucose + H2O + 2 NAD+ <=> UDP-glucuronate + 2 NADH + 2 H+ (R00286, EC 1.1.1.22). Catalysed by UDPglucose 6-dehydrogenase: ACP2YO_03465, ACP2YO_30720.
- L-Gulonate => L-Gulono-1,4-lactone. L-Gulono-1,4-lactone + H2O <=> L-Gulonate (R02933, EC 3.1.1.17). Catalysed by gluconolactonase: ACP2YO_10090, ACP2YO_10690, ACP2YO_32295, ACP2YO_32450, ACP2YO_38620.
- Phosphoenolpyruvate => (2R)-O-Phospho-3-sulfolactate. (2R)-O-Phospho-3-sulfolactate <=> Sulfite + Phosphoenolpyruvate (R07476, EC 4.4.1.19). Catalysed by phosphosulfolactate synthase: ACP2YO_07490.
- (2R)-O-Phospho-3-sulfolactate => (2R)-3-Sulfolactate. (2R)-O-Phospho-3-sulfolactate + H2O <=> (2R)-3-Sulfolactate + Orthophosphate (R05789, EC 3.1.3.71). Catalysed by 2-phosphosulfolactate phosphatase: ACP2YO_34075.
- 3-Aminopropanal => beta-Alanine. 3-Aminopropanal + NAD+ + H2O <=> beta-Alanine + NADH + H+ (R00904, EC 1.2.1.3). Catalysed by aldehyde dehydrogenase (NAD+): ACP2YO_10205, ACP2YO_29950, ACP2YO_32300, ACP2YO_32395, ACP2YO_41145.
- 8-Amino-7-(carboxyamino)nonanoate => Dethiobiotin. 8-Amino-7-(carboxyamino)nonanoate + ATP <=> Dethiobiotin + ADP + Orthophosphate (R12934, EC 6.3.3.3). Catalysed by dethiobiotin synthetase: bioD, ACP2YO_13370.
- Chorismate => 4-Amino-4-deoxychorismate. Chorismate + L-Glutamine <=> 4-Amino-4-deoxychorismate + L-Glutamate (R01716, EC 2.6.1.85). Catalysed by para-aminobenzoate synthetase component II: ACP2YO_12945.
- Phylloquinone => Phylloquinol. Phylloquinone + NADH + H+ <=> Phylloquinol + NAD+ (R03816, EC 1.6.5.2). Catalysed by NAD(P)H dehydrogenase (quinone): wrbA (ACP2YO_40860).
- Heme => Heme O. Heme + H2O + trans,trans-Farnesyl diphosphate <=> Heme O + Diphosphate (R07411, EC 2.5.1.141). Catalysed by heme o synthase: ACP2YO_45165.
- Heme O => Heme A. Heme O + H2O + 2 Acceptor <=> Heme A + 2 Reduced acceptor (R07412, EC 1.17.99.9). Catalysed by heme a synthase: ACP2YO_22590.
- GTP => 7,8-Dihydroneopterin 3'-triphosphate. GTP + H2O <=> 7,8-Dihydroneopterin 3'-triphosphate + Formate (R00424, EC 3.5.4.16). Catalysed by GTP cyclohydrolase IA: folE.
- 7,8-Dihydroneopterin 3'-triphosphate => 6-Pyruvoyltetrahydropterin. 7,8-Dihydroneopterin 3'-triphosphate <=> 6-Pyruvoyltetrahydropterin + Triphosphate (R04286, EC 4.2.3.12). Catalysed by 6-pyruvoyltetrahydropterin/6-carboxytetrahydropterin synthase: ACP2YO_10970.
- 4-Methyl-5-(2-phosphooxyethyl)thiazole + 4-Amino-5-hydroxymethyl-2-methylpyrimidine diphosphate => Thiamin monophosphate. 4-Amino-5-hydroxymethyl-2-methylpyrimidine diphosphate + 4-Methyl-5-(2-phosphooxyethyl)thiazole <=> Diphosphate + Thiamin monophosphate (R03223, EC 2.5.1.3). Catalysed by thiamine-phosphate pyrophosphorylase: ACP2YO_38410, ACP2YO_43590.
- Menaquinone => Menaquinol. Menaquinone + H+ + NADH <=> Menaquinol + NAD+ (R02964, EC 1.6.5.2). Catalysed by NAD(P)H dehydrogenase (quinone): wrbA.
- NAD+ => NADP+. ATP + NAD+ <=> ADP + NADP+ (R00104, EC 2.7.1.23). Catalysed by NAD+ kinase: ACP2YO_18440.
- Dihydrofolate <=> Folate. Dihydrofolate + NAD+ <=> Folate + NADH + H+ (R02235, EC 1.5.1.3). Catalysed by dihydrofolate reductase: ACP2YO_37715.
- Folate => Tetrahydrofolate. Tetrahydrofolate + 2 NAD+ <=> Folate + 2 NADH + 2 H+ (R00937, EC 1.5.1.3). Catalysed by dihydrofolate reductase: ACP2YO_37715.
- Tetrahydrofolate <=> THF-L-glutamate. ATP + Tetrahydrofolate + L-Glutamate <=> ADP + Orthophosphate + THF-L-glutamate (R00942, EC 6.3.2.17). Catalysed by dihydrofolate synthase / folylpolyglutamate synthase: ACP2YO_00480.
- Folate => Tetrahydrofolate. Tetrahydrofolate + 2 NADP+ <=> Folate + 2 NADPH + 2 H+ (R00940, EC 1.5.1.3). Catalysed by dihydrofolate reductase: ACP2YO_37715.
- Dihydrofolate <=> Folate. Dihydrofolate + NADP+ <=> Folate + NADPH + H+ (R02236, EC 1.5.1.3). Catalysed by dihydrofolate reductase: ACP2YO_37715.
- UDP-glucuronate <=> UDP-D-galacturonate (R01385, EC 5.1.3.6). Catalysed by UDP-glucuronate 4-epimerase: ACP2YO_31020.
- Thiamine => 5-(2-Hydroxyethyl)-4-methylthiazole + 4-Amino-5-hydroxymethyl-2-methylpyrimidine. Thiamine + H2O <=> 4-Amino-5-hydroxymethyl-2-methylpyrimidine + 5-(2-Hydroxyethyl)-4-methylthiazole + H+ (R02133, EC 3.5.99.2). Catalysed by thiaminase (transcriptional activator TenA): tenA (ACP2YO_11390).
- 4-Amino-5-hydroxymethyl-2-methylpyrimidine => 4-Amino-2-methyl-5-(phosphooxymethyl)pyrimidine. ATP + 4-Amino-5-hydroxymethyl-2-methylpyrimidine <=> ADP + 4-Amino-2-methyl-5-(phosphooxymethyl)pyrimidine (R03471, EC 2.7.1.49). Catalysed by hydroxymethylpyrimidine/phosphomethylpyrimidine kinase: thiD.
- Enzyme N6-(dihydrolipoyl)lysine <=> Enzyme N6-(lipoyl)lysine. Enzyme N6-(dihydrolipoyl)lysine + NAD+ <=> Enzyme N6-(lipoyl)lysine + NADH + H+ (R07618, EC 1.8.1.4). Catalysed by dihydrolipoyl dehydrogenase: lpdA (ACP2YO_02350), lpdA (ACP2YO_23575).
- Pyridoxal <=> Pyridoxal phosphate. ATP + Pyridoxal <=> ADP + Pyridoxal phosphate (R00174, EC 2.7.1.35). Catalysed by pyridoxine kinase: pdxY (ACP2YO_26475).
- L-Methionine => S-Adenosyl-L-methionine. Orthophosphate + Diphosphate + S-Adenosyl-L-methionine <=> ATP + L-Methionine + H2O (R00177, EC 2.5.1.6). Catalysed by S-adenosylmethionine synthetase: metK (ACP2YO_08445), metK (ACP2YO_16375).
- Nicotinamide => Nicotinate. Nicotinamide + H2O <=> Nicotinate + Ammonia (R01268, EC 3.5.1.19). Catalysed by nicotinamidase/pyrazinamidase: pncA (ACP2YO_00950), pncA (ACP2YO_35200).
- Nicotinate => Nicotinate D-ribonucleotide. Nicotinate D-ribonucleotide + Diphosphate + ADP + Orthophosphate <=> Nicotinate + 5-Phospho-alpha-D-ribose 1-diphosphate + ATP + H2O + H+ (R01724, EC 6.3.4.21). Catalysed by nicotinate phosphoribosyltransferase: pncB (ACP2YO_32800).
- Cob(I)alamin => Cobamide coenzyme. ATP + Cob(I)alamin <=> Triphosphate + Cobamide coenzyme (R01492, EC 2.5.1.17). Catalysed by cob(I)alamin adenosyltransferase: ACP2YO_05630; cob(I)alamin adenosyltransferase: cobO.
- Pyridoxine <=> Pyridoxine phosphate. ATP + Pyridoxine <=> ADP + Pyridoxine phosphate (R01909, EC 2.7.1.35). Catalysed by pyridoxine kinase: pdxY.
- 3-(4-Hydroxyphenyl)pyruvate => Homogentisate. 3-(4-Hydroxyphenyl)pyruvate + Oxygen <=> Homogentisate + CO2 (R02521, EC 1.13.11.27). Catalysed by 4-hydroxyphenylpyruvate dioxygenase: hppD (ACP2YO_02890).
- L-Cysteine => [Enzyme]-S-sulfanylcysteine. [Enzyme]-cysteine + L-Cysteine <=> [Enzyme]-S-sulfanylcysteine + L-Alanine (R07460, EC 2.8.1.7). Catalysed by cysteine desulfurase: nifS (ACP2YO_13175), ACP2YO_25770.
- Reduced FMN => Dimethylbenzimidazole. Reduced FMN + Oxygen <=> Dimethylbenzimidazole + D-Erythrose 4-phosphate + H2O (R09083, EC 1.13.11.79). Catalysed by 5,6-dimethylbenzimidazole synthase: bluB (ACP2YO_03800), bluB (ACP2YO_42605).
- 7,8-Dihydrobiopterin => Tetrahydrobiopterin. Tetrahydrobiopterin + NADP+ <=> 7,8-Dihydrobiopterin + NADPH + H+ (R11765, EC 1.5.1.3). Catalysed by dihydrofolate reductase: ACP2YO_37715.
- THF-polyglutamate <=> THF-polyglutamate. ATP + THF-polyglutamate(n) + L-Glutamate <=> ADP + Orthophosphate + THF-polyglutamate(n+1) (R04241, EC 6.3.2.17). Catalysed by dihydrofolate synthase / folylpolyglutamate synthase: ACP2YO_00480.

Modules complete in this genome
- Tetrahydrofolate biosynthesis, GTP => THF (M00126)
- Adenine ribonucleotide biosynthesis, IMP => ADP,ATP (M00049)
- Pyrimidine ribonucleotide biosynthesis, UMP => UDP/UTP,CDP/CTP (M00052)
- C1-unit interconversion, prokaryotes (M00140)
- NAD biosynthesis, aspartate => quinolinate => NAD (M00115)
- Glutathione biosynthesis, glutamate => glutathione (M00118)
- Coenzyme A biosynthesis, pantothenate => CoA (M00120)
- Cobalamin biosynthesis, cobyrinate a,c-diamide => cobalamin (M00122)
- Biotin biosynthesis, pimeloyl-ACP/CoA => biotin (M00123)
- Lipoic acid biosynthesis, plants and bacteria, octanoyl-ACP => dihydrolipoyl-E2/H (M00881)
- Molybdenum cofactor biosynthesis, GTP => molybdenum cofactor (M00880)
- Cobalamin biosynthesis, aerobic, uroporphyrinogen III => precorrin 2 => cobyrinate a,c-diamide (M00925)
